AGORA 1.03 Acinetobacter radioresistens NIPH 2130: Nucleotide salvage pathway
Organism: Acinetobacter radioresistens NIPH 2130
4 reactions and 3 genes.

reaction | equation | compartment | EC | gene rule | PMID
ADPT: Adenine Phosphoribosyltransferase | Adenine + 5-Phospho-alpha-D-ribose 1-diphosphate => AMP + Diphosphate | cytosol | 2.4.2.7, 2.4.2.8 | g.31202.CDS.2654 | -
GUAPRT: Guanine Phosphoribosyltransferase | Guanine + 5-Phospho-alpha-D-ribose 1-diphosphate => GMP + Diphosphate | cytosol | 2.4.2.22, 2.4.2.7, 2.4.2.8 | g.31202.CDS.1632 | -
HXPRT: Hypoxanthine Phosphoribosyltransferase (Hypoxanthine) | Hypoxanthine + 5-Phospho-alpha-D-ribose 1-diphosphate => IMP + Diphosphate | cytosol | 2.4.2.8 | g.31202.CDS.1632 | -
UPPRT: uracil phosphoribosyltransferase | 5-Phospho-alpha-D-ribose 1-diphosphate + uracil => Diphosphate + UMP | cytosol | 2.4.2.9 | unknown gene and g.31202.CDS.2702 | -